Glycerolipid and Glycerophospholipid Metabolism in Bacteria in Shewanella sp.
Subsystem of Shewanella_sp._MR-4_SEED_model (yw595/SEED), a genome-scale metabolic model of Shewanella sp.. It holds 3 reactions and 5 genes.

1. Glycerol:NAD+ oxidoreductase (rxn00763), EC 1.1.1.2
   NAD + Glycerol <-> NADH + H+ + D-Glyceraldehyde  (cytosol)
   Genes: (peg.1761) or (peg.2248)

2. D-Glyceraldehyde:NAD+ oxidoreductase (rxn01286), EC 1.2.1.3
   H2O + NAD + D-Glyceraldehyde <-> NADH + 2 H+ + Glycerate  (cytosol)
   Genes: (peg.261) or (peg.905)

3. ATP:(R)-glycerate 3-phosphotransferase (rxn01102), EC 2.7.1.31
   ATP + Glycerate <-> ADP + 3-Phosphoglycerate  (cytosol)
   Genes: peg.2621

Genes: peg.2621, peg.261, peg.905, peg.1761, peg.2248